Pathway: RNA polymerase - Sphingopyxis sp. EG6
KEGG pathway speg03020
Organism: Sphingopyxis sp. EG6 (Prokaryotes > Bacteria > Alphaproteobacteria > Sphingopyxis)
Derived from the reference map by orthology, which does not show that the pathway is active here.
Only part of this genome's gene assignments is listed here.
Class: Genetic Information Processing > Transcription

Genes
SPYCW_0388: DNA-directed RNA polymerase subunit alpha [K03040; EC 2.7.7.6]
rpoB (SPYCW_2135): DNA-directed RNA polymerase subunit beta [K03043; EC 2.7.7.6]
rpoC (SPYCW_2134): DNA-directed RNA polymerase subunit beta' [K03046; EC 2.7.7.6]
SPYCW_1679: DNA-directed RNA polymerase subunit omega [K03060; EC 2.7.7.6]
